AGORA 1.03 Ruminococcus albus 7 = DSM 20455: Vitamin B6 metabolism
Organism: Ruminococcus albus 7 = DSM 20455
14 reactions and 10 genes.

- D-Erythrose 4-phosphate + H2O + NAD+ <=> 4-Phospho-D-erythronate + 2 H+ + NADH in the cytosol. Erythrose 4-phosphate dehydrogenase (EC 1.2.1.72), encoded by 697329.5.peg.650.
- 4-Phospho-D-erythronate + NAD+ <=> H+ + NADH + 2-Oxo-3-hydroxy-4-phosphobutanoate in the cytosol. Erythronate 4-phosphate (4per) dehydrogenase (EC 1.1.1.290), encoded by 697329.5.peg.182 or 697329.5.peg.2011.
- L-glutamate(1-) + 2-Oxo-3-hydroxy-4-phosphobutanoate <=> 2-Oxoglutarate + O-Phospho-4-hydroxy-L-threonine in the cytosol. O-Phospho-4-hydroxy-L-threonine:2-oxoglutarate aminotransferase (EC 2.6.1.52), encoded by 697329.5.peg.2009.
- H2O + O-Phospho-4-hydroxy-L-threonine => 4-Hydroxy-L-threonine + phosphate in the cytosol. 4-Hydroxy-L-threonine synthase (EC 4.2.3, 4.2.3.1), encoded by g.242552.CDS.3316.
- NAD+ + O-Phospho-4-hydroxy-L-threonine <=> 2-Amino-3-oxo-4-phosphonooxybutyrate + H+ + NADH in the cytosol. NAD-dependent threonine 4-phosphate dehydrogenase, no gene assigned.
- 2-Amino-3-oxo-4-phosphonooxybutyrate + H+ => 3-Amino-2-oxopropyl phosphate + CO2 in the cytosol. 4-hydroxythreonine-4-phosphate dehydrogenase, no gene assigned.
- 3-Amino-2-oxopropyl phosphate + 1-deoxy-D-xylulose 5-phosphate => 2 H2O + H+ + Pyridoxine 5-phosphate + phosphate in the cytosol. pyridoxine 5-phosphate synthase, no gene assigned.
- O2 + Pyridoxine 5-phosphate => Hydrogen peroxide + Pyridoxal 5-phosphate in the cytosol. Pyridoxine 5-Phosphate Oxidase, encoded by g.242552.CDS.3846.
- NAD+ + Pyridoxine 5-phosphate => H+ + NADH + Pyridoxal 5-phosphate in the cytosol. pyridoxine 5-phosphate oxidase (anaerboic, no gene assigned.
- H2O + Pyridoxine 5-phosphate => phosphate + Pyridoxine in the cytosol. Pyridoxine 5-Phosphate Phosphatase (EC 3.1.3.74), no gene assigned.
- ATP + Pyridoxine => ADP + H+ + Pyridoxine 5-phosphate in the cytosol. Pyridoxine Kinase (EC 2.7.1.35), encoded by g.242552.CDS.662 or (g.242552.CDS.492 or g.242552.CDS.3026).
- ATP + Pyridoxamine => ADP + H+ + Pyridoxamine 5-phosphate in the cytosol. Pyridoxamine Kinase (EC 2.7.1.35), encoded by g.242552.CDS.662 or (g.242552.CDS.492 or g.242552.CDS.3026).
- H2O + O2 + Pyridoxamine 5-phosphate => Hydrogen peroxide + Ammonium + Pyridoxal 5-phosphate in the cytosol. Pyridoxamine 5-Phosphate Oxidase, encoded by g.242552.CDS.3846.
- ATP + Pyridoxal => ADP + H+ + Pyridoxal 5-phosphate in the cytosol. Pyridoxal Kinase (EC 2.7.1.35), encoded by 697329.5.peg.730.